Nicotinate and nicotinamide metabolism in Paenibacillus stellifer
Subsystem of KBase model GCF_000758685.1, a genome-scale metabolic model of Paenibacillus stellifer. It holds 15 reactions and 18 genes.
The model file names no subsystems; reactions are grouped by the subsystem or pathway that their identifiers have in BiGG, VMH, KEGG or MetaCyc, so a group may be only a fragment of its pathway.

- ATP + NAD <=> NADP + ADP + H+ in the cytosol. ATP:NAD+ 2'-phosphotransferase (EC 2.7.1.23), encoded by PSTEL_RS21630.
- O2 + L-Aspartate => H2O2 + H+ + Iminoaspartate in the cytosol. L-aspartate:oxygen oxidoreductase (EC 1.4.3.16), encoded by PSTEL_RS00330.
- Glycerone-phosphate + Iminoaspartate => 2 H2O + Phosphate + Quinolinate in the cytosol. glycerone phosphate:iminosuccinate alkyltransferase (cyclizing) (EC 2.5.1.72), encoded by PSTEL_RS00325.
- H+ + PRPP + Quinolinate => CO2 + PPi + Nicotinate ribonucleotide in the cytosol. Nicotinate-nucleotide:pyrophosphate phosphoribosyltransferase (carboxylating) (EC 2.4.2.19), encoded by PSTEL_RS00335.
- H2O + Nicotinate ribonucleotide => Phosphate + Nicotinate D-ribonucleoside in the cytosol. Nicotinate D-ribonucleotide phosphohydrolase (EC 3.1.3.5), encoded by PSTEL_RS26330 and PSTEL_RS13995.
- Phosphate + Nicotinate D-ribonucleoside <=> H+ + Niacin + Ribose 1-phosphate in the cytosol. Nicotinate D-ribonucleoside:orthophosphate ribosyltransferase (EC 2.4.2.1), encoded by PSTEL_RS05150 and PSTEL_RS17255 and PSTEL_RS18075 and PSTEL_RS17260.
- PPi + Nicotinate ribonucleotide <=> PRPP + Niacin in the cytosol. Nicotinate D-ribonucleotide:diphosphate phosphoribosyltransferase (EC 2.4.2.11), encoded by PSTEL_RS15310 and PSTEL_RS16255.
- Phosphate + N-Ribosylnicotinamide <=> H+ + Nicotinamide + Ribose 1-phosphate in the cytosol. N-Ribosylnicotinamide:orthophosphate ribosyltransferase (EC 2.4.2.1), encoded by PSTEL_RS05150 and PSTEL_RS17255 and PSTEL_RS18075 and PSTEL_RS17260.
- H2O + Nicotinamide => NH3 + Niacin in the cytosol. Nicotinamide amidohydrolase (EC 3.5.1.19, 3.5.1.4), encoded by PSTEL_RS18035 and PSTEL_RS16260.
- ATP + Nicotinate ribonucleotide <=> PPi + Deamido-NAD in the cytosol. ATP:nicotinamide-nucleotide adenylyltransferase (EC 2.7.7.1, 2.7.7.18), encoded by PSTEL_RS07900.
- H2O + ATP + L-Glutamine + Deamido-NAD => NAD + PPi + AMP + L-Glutamate + 2 H+ in the cytosol. Deamido-NAD+:L-glutamine amido-ligase (AMP-forming) (EC 6.3.5.1), encoded by PSTEL_RS11175.
- ATP + NH3 + Deamido-NAD => NAD + PPi + AMP + 2 H+ in the cytosol. deamido-NAD+:ammonia ligase (AMP-forming) (EC 6.3.1.5, 6.3.5.1), encoded by PSTEL_RS03200 and PSTEL_RS11175.
- H2O + Nicotinamide ribonucleotide => Phosphate + N-Ribosylnicotinamide in the cytosol. Nicotinamide ribonucleotide phosphohydrolase (EC 3.1.3.5), encoded by PSTEL_RS26330 and PSTEL_RS13995.
- ATP + N-Ribosylnicotinamide <=> ADP + H+ + Nicotinamide ribonucleotide in the cytosol. ATP:N-ribosylnicotinamide 5'-phosphotransferase (EC 2.7.1.22), encoded by PSTEL_RS25540.
- ATP + Nicotinamide ribonucleotide <=> NAD + PPi in the cytosol. ATP:nicotinamide-nucleotide adenylyltransferase (EC 2.7.7.1, 2.7.7.18), encoded by PSTEL_RS25540.